GCA_000742135.1 (dienerlab/2026_strain_course): adenosylcobinamide-GDP biosynthesis from cobyrinate a,c-diamide
Organism: an organism or community that the file does not name
9 reactions and 6 genes.

- ATP + Cobinamide <-> Triphosphate + Adenosyl cobinamide in the cytosol. ATP:cobinamide Cobeta-adenosyltransferase (EC 2.5.1.17), encoded by KN046818_1_1787 or KN046818_1_3066 or KN046818_1_3378.
- ATP + Cob(I)yrinate diamide <-> Triphosphate + Adenosyl cobyrinate diamide in the cytosol. ATP:cob(I)yrinic acid-a,c-diamide Cobeta-adenosyltransferase (EC 2.5.1.17), encoded by KN046818_1_1787 or KN046818_1_3066 or KN046818_1_3378.
- ATP + Cbl <-> Triphosphate + Calomide in the cytosol. ATP:cob(I)alamin Co-beta-adenosyltransferase (EC 2.5.1.17), encoded by KN046818_1_1787 or KN046818_1_3066 or KN046818_1_3378.
- 4 H2O + 4 ATP + 4 L-Glutamine + Adenosyl cobyrinate diamide -> 4 Phosphate + 4 H+ + 4 ADP + 4 L-Glutamate + Adenosylcobyric acid in the cytosol. adenosylcobyric acid synthase (glutamine-hydrolysing) (EC 6.3.5.10), encoded by KN046818_1_3409.
- ATP + Adenosylcobyric acid + (R)-1-Aminopropan-2-yl phosphate -> Phosphate + H+ + ADP + Adenosyl cobinamide phosphate in the cytosol. adenosylcobyric acid:(R)-1-aminopropan-2-yl phosphate ligase (EC 6.3.1.10), encoded by KN046818_1_3394.
- GTP + Adenosyl cobinamide phosphate <-> PPi + Adenosylcobinamide-GDP in the cytosol. Adenosyl cobinamide phosphate guanyltransferase (EC 2.7.7.62), encoded by KN046818_1_3410.
- ATP + 1-Aminopropan-2-ol + Adenosylcobyric acid -> Phosphate + H+ + ADP + Adenosyl cobinamide in the cytosol. adenosylcobyric acid:(R)-1-aminopropan-2-ol ligase (ADP-forming) (EC 6.3.1.10), encoded by KN046818_1_3394.
- H2O + ATP + Cbl -> PPi + Phosphate + H+ + Calomide in the cytosol. cob(I)alamin adenosyltransferase (EC 2.5.1.17), encoded by KN046818_1_1787 or KN046818_1_3066 or KN046818_1_3378.
- FMNH2 + 2 Cob(II)yrinate diamide <-> 3 H+ + FMN + 2 Cob(I)yrinate diamide in the cytosol. cob(II)yrinic acid-a,c-diamide:FMN oxidoreductase (EC 2.5.1.17), encoded by KN046818_1_1787 or KN046818_1_3066 or KN046818_1_3378.

Genes: KN046818_1_1787, KN046818_1_3066, KN046818_1_3378, KN046818_1_3410, KN046818_1_3409, KN046818_1_3394